Alanine and aspartate metabolism in Salmonella enterica subsp enterica serovar Kentucky str CVM29188
Subsystem of AGORA2 Salmonella enterica subsp enterica serovar Kentucky str CVM29188, a genome-scale metabolic model of Salmonella enterica subsp enterica serovar Kentucky str CVM29188, version 2.01. It holds 12 reactions and 22 genes.

reaction | equation | compartment | EC | gene rule | PMID
Alanine Racemase | L-alanine <-> D-alanine | cytosol | 5.1.1.1 | 439842.1.1520.peg or 439842.1.4022.peg | -
D-alanine--D-alanine ligase (EC 6.3.2.4) | 2 D-alanine + ATP -> ADP + D-Alanyl-D-alanine + H+ + phosphate | cytosol | 6.3.2.4 | - | -
D-Amino acid dehydrogenase | D-alanine + FAD + H2O -> FADH2 + Ammonium + Pyruvate | cytosol | 1.4.99.1 | SEKA_RS13135 or WP_001266935.1 | -
N-Acetyl-L-Aspartate Amidohydrolase | N-acetyl-L-aspartate(2-) + H2O -> Acetate + L-aspartate | cytosol | 3.5.1.15 | WP_000106464.1 or SEKA_RS10675 | -
Argininosuccinate Synthase | L-aspartate + ATP + L-citrulline -> AMP + N(omega)-(L-Arginino)succinate + H+ + Diphosphate | cytosol | 6.3.4.5 | 439842.1.3063_23.peg | -
Argininosuccinate Lyase | N(omega)-(L-Arginino)succinate <-> L-arginine + Fumarate | cytosol | 4.3.2.1 | 439842.1.3905_26.peg or 439842.1.903_25.peg | -
Asparagine Synthase (Glutamine-Hydrolysing) | L-aspartate + ATP + L-glutamine + H2O -> AMP + L-asparagine + L-glutamate + H+ + Diphosphate | cytosol | 6.3.5.4 | 439842.1.418_11.peg | -
L Aspartate ammonia ligase ADP forming | L-aspartate + ATP + Ammonium <-> ADP + L-asparagine + H+ + phosphate | cytosol | - | SEKA_RS19185 or WP_000442833.1 | -
L-Asparagine Amidohydrolase / Cyanoamino Acid Metabolism / Nitrogen Metabolism Ec:3.5.1.1 Ec:3.5.1.38 | L-asparagine + H2O -> L-aspartate + Ammonium | cytosol | 3.5.1.38 | 439842.1.2852_15.peg or 439842.1.3376_15.peg or 439842.1.985_16.peg | -
asparagine synthetase | L-aspartate + ATP + Ammonium -> AMP + L-asparagine + H+ + Diphosphate | cytosol | 6.3.1.1 | 439842.1.3661.peg | -
L-aspartase | L-aspartate -> Fumarate + Ammonium | cytosol | 4.3.1.1 | SEKA_RS24805 or WP_000069440.1 | -
Aspartate Transaminase | 2-Oxoglutarate + L-aspartate <-> L-glutamate + Oxaloacetate | cytosol | 2.6.1.1 | 439842.1.1259.peg or 439842.1.1302.peg or 439842.1.2517.peg or 439842.1.714.peg | -

Genes: 439842.1.1520.peg, 439842.1.4022.peg, 439842.1.3905_26.peg, 439842.1.903_25.peg, 439842.1.3063_23.peg, 439842.1.418_11.peg, 439842.1.3661.peg, SEKA_RS19185, WP_000442833.1, SEKA_RS24805, WP_000069440.1, 439842.1.1259.peg, 439842.1.1302.peg, 439842.1.2517.peg, 439842.1.714.peg, SEKA_RS13135, WP_001266935.1, WP_000106464.1, SEKA_RS10675, 439842.1.2852_15.peg, 439842.1.3376_15.peg, 439842.1.985_16.peg